Valine, leucine and isoleucine biosynthesis in Oxalobacter formigenes 2 (metagenomic species pangenome msp_1631)
Subsystem of Gut microbiome atlas model msp_1631, a genome-scale metabolic model of Oxalobacter formigenes 2 (metagenomic species pangenome msp_1631). It holds 3 reactions.
The model file names no subsystems; reactions are grouped by the subsystem or pathway that their identifiers have in BiGG, VMH, KEGG or MetaCyc, so a group may be only a fragment of its pathway.

- H2O + Acetyl-CoA + 3-Methyl-2-oxobutanoate -> CoA + H+ + 2-Isopropylmalate in the cytosol. 3-Carboxy-3-hydroxy-4-methylpentanoate 3-methyl-2-oxobutanoate-lyase (EC 2.3.3.13, 4.1.3.12), no gene assigned.
- 2,3-Dihydroxy-3-methylvalerate -> H2O + 3MOP in the cytosol. (R)-2,3-Dihydroxy-3-methylpentanoate hydro-lyase (EC 4.2.1.9), no gene assigned.
- Pyruvate + H+ + 2-Oxobutyrate -> CO2 + 2-Aceto-2-hydroxybutanoate in the cytosol. 2-aceto-2-hydroxybutanoate synthase (EC 4.1.3.18), no gene assigned.